SRR9220012.asm1 (Gibbons-Lab/2021_microbiome_course_data): Glyoxylate Metabolism
Organism: an organism or community that the file does not name
6 reactions and 11 genes.
The model file names no subsystems; reactions are grouped by the subsystem or pathway that their identifiers have in BiGG, VMH, KEGG or MetaCyc, so a group may be only a fragment of its pathway.

reaction | equation | compartment | EC | gene rule | PMID
4HGLSD | L 4 Hydroxyglutamate semialdehyde + H2O + NAD+ ⇌ L erythro 4 Hydroxyglutamate + 2 H+ + NADH | cytosol | 1.2.1.88 | k141_35_10 | -
DHGLYH: Dehydroglycine Hydratase | Dehydroglycine + H2O + H+ → Glyoxylate + Ammonium | cytosol | - | none (spontaneous) | -
GLXCL: Glyoxalate carboligase | 2 Glyoxylate + H+ → 2-Hydroxy-3-oxopropanoate + CO2 | cytosol | 4.1.1.47 | k141_1_151 or k141_21_24 | -
GLYCLTDx: Glycolate dehydrogenase (NAD) | Glyoxylate + H+ + NADH → Glycolate + NAD+ | cytosol | 1.1.1.26, 1.1.1.29, 1.1.1.79 | k141_100_132 or k141_103_117 or k141_20_506 or (k141_20_362 and k141_20_363) or (k141_20_362 and k141_20_363 and k141_20_364) | -
GLYCLTDy: Glycolate dehydrogenase (NADP) | Glyoxylate + H+ + NADPH → Glycolate + NADP+ | cytosol | 1.1.1.79 | k141_100_132 or k141_103_117 | -
GLYCK: Glycerate kinase | ATP + (R)-Glycerate → 3-Phospho-D-glycerate + ADP + H+ | cytosol | 2.7.1.31 | k141_1_157 or k141_20_505 | -